AGORA2 Vibrio mimicus MB 451: Cell wall biosynthesis
Organism: Vibrio mimicus MB 451
26 reactions and 21 genes.

reaction | equation | compartment | EC | gene rule | PMID
CDPEAS: R07384 | CMP + 2 H+ + Plasmenylethanolamine <-> 1-Alkenyl-2-acylglycerol + CDP-ethanolamine(1-) | cytosol | - | g.2920.peg.2709 | -
ETHAAL: Ethanolamine ammonia-lyase | Ethanolamine -> Acetaldehyde + Ammonium | cytosol | 4.3.1.7 | g.2920.peg.531 | -
ETHAP: Ethanolamine phosphorylase | Ethanolamine + phosphate -> (2-Aminoethyl)phosphonate + Hydrogen peroxide | cytosol | 4.99.1.- | g.2920.peg.849 | -
G1PACT: glucosamine-1-phosphate N-acetyltransferase | Acetyl-CoA + D-Glucosamine 1-phosphate -> N-Acetyl-D-glucosamine 1-phosphate + CoA + H+ | cytosol | 2.3.1.157 | 675806.3.2478_5_4.peg | -
GLNSP1: glutamine synthetase (uaaAgld) | ATP + Ammonium + Undecaprenyl-diphospho-N-acetylmuramoyl-(N-acetylglucosamine)-L-alanyl-D-glutamyl-L-lysyl-D-alanyl-D-alanine -> ADP + H+ + phosphate + Undecaprenyl-diphospho-N-acetylmuramoyl-(N-acetylglucosamine)-L-alanyl-D-glutaminyl-L-lysyl-D-alanyl-D-alanine | cytosol | 6.3.1.2 | g.2920.peg.3100 | -
HDG3PACT: Hexadecanoyl(palmitoyl)-glycerol-3-phosphate O-acyltransferase | Glycerol 3-phosphate + fa6coa,Iso-C16:0 CoA Isohexadecanoyl-CoA <-> 1-hexadecanoyl-sn-glycerol 3-phosphate + CoA | cytosol | - | g.2920.peg.1036 or (g.2920.peg.1071 and g.2920.peg.3503) | -
PGAMT: phosphoglucosamine mutase | D-Glucosamine 1-phosphate <-> D-Glucosamine 6-phosphate | cytosol | 5.4.2.10 | 675806.3.2008_3.peg | -
SGAT: Stearoyl-glycerol-3-phosphate O-acyltransferase | Glycerol 3-phosphate + Stearoyl-CoA (n-C18:0CoA) -> 1-octadecanoyl-sn-glycerol 3-phosphate + CoA | cytosol | - | g.2920.peg.1036 or (g.2920.peg.3503 and g.2920.peg.1071) | -
TDG3PACT: Tetradecanoyl-CoA(myristoyl)-glycerol-3-phosphate O-acyltransferase | Glycerol 3-phosphate + Tetradecanoyl-CoA (n-C14:0CoA) <-> 1-tetradecanoyl-sn-glycerol 3-phosphate + CoA | cytosol | - | g.2920.peg.1036 or (g.2920.peg.3503 and g.2920.peg.1071) | -
TDPDRE: DTDP-4-Dehydrorhamnose 3, 5-Epimerase | dTDP-4-dehydro-6-deoxy-alpha-D-glucose(2-) -> dTDP-4-dehydro-6-deoxy-L-mannose(2-) | cytosol | 5.1.3.13 | - | -
TEICH45: teichuronic acid n=45 unlinked GalNAc-GlcA repeated | 45 UDP-N-acetyl-D-galactosamine(2-) + 45 UDP-D-glucuronate <-> 45 H+ + teichuronic acid (GlcA + GalNac, 45 repeating unit) + 45 UDP + 45 UMP | cytosol | - | unknown genes and g.2920.peg.1474 and unknown gene | -
UAPGR: UDP-N-acetylenolpyruvoylglucosamine reductase | H+ + NADPH + UDP-N-acetyl-3-O-(1-carboxyvinyl)-D-glucosamine -> NADP+ + UDP-N-acetylmuramate | cytosol | 1.1.1.158 | g.2920.peg.1184 | -
UAMAS: UDP-N-acetylmuramoyl-L-alanine synthetase | L-alanine + ATP + UDP-N-acetylmuramate -> ADP + H+ + phosphate + UDP-N-acetylmuramoyl-L-alanine | cytosol | 6.3.2.8 | g.2920.peg.2354 | -
UAMAGS: UDP-N-acetylmuramoyl-L-alanyl-D-glutamate synthetase | ATP + D-Glutamate + UDP-N-acetylmuramoyl-L-alanine -> ADP + H+ + phosphate + UDP-N-acetylmuramoyl-L-alanyl-D-glutamate | cytosol | 6.3.2.9 | g.2920.peg.2346 | -
UAAGDS: UDP-N-acetylmuramoyl-L-alanyl-D-glutamyl-meso-2,6-diaminopimelate synthetase | meso-2,6-Diaminoheptanedioate + ATP + UDP-N-acetylmuramoyl-L-alanyl-D-glutamate -> ADP + H+ + phosphate + UDP-N-acetylmuramoyl-L-alanyl-D-gamma-glutamyl-meso-2,6-diaminopimelate | cytosol | 6.3.2.13 | g.2920.peg.2519 | -
UGMDDS: UDP-N-acetylmuramoyl-L-alanyl-D-glutamyl-meso-2,6-diaminopimeloyl-D-alanyl-D-alanine synthetase | D-Alanyl-D-alanine + ATP + UDP-N-acetylmuramoyl-L-alanyl-D-gamma-glutamyl-meso-2,6-diaminopimelate -> ADP + H+ + phosphate + UDP-N-acetylmuramoyl-L-alanyl-D-glutamyl-meso-2,6-diaminopimeloyl-D-alanyl-D-alanine | cytosol | 6.3.2.15 | g.2920.peg.2739 | -
PAPPT3: phospho-N-acetylmuramoyl-pentapeptide-transferase (meso-2,6-diaminopimelate) | Undecaprenyl phosphate + UDP-N-acetylmuramoyl-L-alanyl-D-glutamyl-meso-2,6-diaminopimeloyl-D-alanyl-D-alanine -> Undecaprenyl-diphospho-N-acetylmuramoyl-L-alanyl-D-glutamyl-meso-2,6-diaminopimeloyl-D-alanyl-D-alanine + UMP | cytosol | 2.7.8.13 | g.2920.peg.2709 | -
UAGPT3: UDP-N-acetylglucosamine-N-acetylmuramyl-(pentapeptide)pyrophosphoryl-undecaprenol N-acetylglucosamine transferase | UDP-N-acetyl-alpha-D-glucosamine(2-) + Undecaprenyl-diphospho-N-acetylmuramoyl-L-alanyl-D-glutamyl-meso-2,6-diaminopimeloyl-D-alanyl-D-alanine -> H+ + Undecaprenyl-diphospho-N-acetylmuramoyl-(N-acetylglucosamine)-L-ala-D-glu-meso-2,6-diaminopimeloyl-D-ala-D-ala + UDP | cytosol | 2.4.1.227 | g.2920.peg.2118 | -
GLNSP3: glutamine synthetase (uaagmda) | ATP + Ammonium + Undecaprenyl-diphospho-N-acetylmuramoyl-(N-acetylglucosamine)-L-ala-D-glu-meso-2,6-diaminopimeloyl-D-ala-D-ala -> ADP + H+ + phosphate + Undecaprenyl-diphospho-N-acetylmuramoyl-(N-acetylglucosamine)-L-alanyl-D-glutaminyl-meso-2,6-diaminopimeloyl-D-alanyl-D-alanine | cytosol | 6.3.1.2 | g.2920.peg.3100 | -
PEPGLY: Peptidoglycan subunit synthesis | Peptidoglycan polymer (n-1 subunits) + H+ + Undecaprenyl-diphospho-N-acetylmuramoyl-(N-acetylglucosamine)-L-ala-D-glu-meso-2,6-diaminopimeloyl-D-ala-D-ala -> Peptidoglycan polymer (n subunits) + CO2 + Undecaprenyl diphosphate | cytosol | - | g.2920.peg.1081 or g.2920.peg.322 | -
UDCPDP: undecaprenyl-diphosphatase | H2O + Undecaprenyl diphosphate -> H+ + phosphate + Undecaprenyl phosphate | cytosol | 3.6.1.27 | g.2920.peg.1171 | -
PAPPT2: phospho-N-acetylmuramoyl-pentapeptide-transferase (gamma-glutamate) | UDP-N-acetylmuramoyl-L-alanyl-gamma-D-glutamyl-L-lysyl-D-alanyl-D-alanine + Undecaprenyl phosphate -> Undecaprenyl-diphospho-N-acetylmuramoyl-L-alanyl-gamma-D-glutamyl-L-lysyl-D-alanyl-D-alanine + UMP | cytosol | 2.7.8.13 | g.2920.peg.2709 | -
UAGPT2: UDP-N-acetylglucosamine-N-acetylmuramyl-(pentapeptide)pyrophosphoryl-undecaprenol N-acetylglucosamine transferase | Undecaprenyl-diphospho-N-acetylmuramoyl-L-alanyl-gamma-D-glutamyl-L-lysyl-D-alanyl-D-alanine + UDP-N-acetyl-alpha-D-glucosamine(2-) -> H+ + Undecaprenyl-diphospho-N-acetylmuramoyl-(N-acetylglucosamine)-L-alanyl-gamma-D-glutamyl-L-lysyl-D-alanyl-D-alanine + UDP | cytosol | 2.4.1.227 | g.2920.peg.2118 | -
GLNSP2: glutamine synthetase (uaaGgla) | ATP + Ammonium + Undecaprenyl-diphospho-N-acetylmuramoyl-(N-acetylglucosamine)-L-alanyl-gamma-D-glutamyl-L-lysyl-D-alanyl-D-alanine -> ADP + H+ + phosphate + Undecaprenyl-diphospho-N-acetylmuramoyl-(N-acetylglucosamine)-L-alanyl-D-isoglutaminyl-L-lysyl-D-alanyl-D-alanine | cytosol | 6.3.1.2 | g.2920.peg.3100 | -
UDCPDPS: Undecaprenyl diphosphate synthase | Farnesyl diphosphate + 8 Isopentenyl diphosphate -> 8 Diphosphate + Undecaprenyl diphosphate | cytosol | 2.5.1.31 | g.2920.peg.3052 | -
URFGTT | 2-Octaprenyl-6-methoxy-1,4-benzoquinone + S-Adenosyl-L-methionine -> 2-Octaprenyl-3-methyl-6-methoxy-1,4-benzoquinone + S-Adenosyl-L-homocysteine + H+ | cytosol | 2.1.1.- | 675806.3.2591_13.peg | -